One subsystem of AGORA2 Salmonella enterica subsp enterica serovar Agona str 41 E 09, a genome-scale metabolic model of Salmonella enterica subsp enterica serovar Agona str 41 E 09, version 2.01: 44 reactions and 40 genes.

1. alcophosphamide:NAD+ oxidoreductase
   Aldophosphamide + proton + Nicotinamide adenine dinucleotide - reduced <-> Alcophosphamide + Nicotinamide adenine dinucleotide  (cytosol)
   Genes: SA41_RS17320 or SA41_RS12360 or SA41_RS24020 or WP_000152567.1 or WP_000864936.1

2. 2-carboxybenzaldehyde dehydrogenase
   Water + Nicotinamide adenine dinucleotide + o-Formylbenzoic acid <-> 2 proton + Nicotinamide adenine dinucleotide - reduced + Phthalate  (cytosol)
   Genes: WP_000799940.1 or WP_001289141.1 or SA41_RS09400

3. 2-Hydroxy-6-oxo-6-(2-carboxyphenyl)-hexa-2,4-dienoate hydrolase
   2-Hydroxy-6-oxo-6-(2-carboxyphenyl)-hexa-2,4-dienoate + Water <-> proton + 2-Oxopent-4-enoate + Phthalate  (cytosol)
   Genes: WP_001098923.1 or SA41_RS13550

4. 2-Hydroxy-6-oxo-(2-aminophenyl)-hexa-2,4-dienoate benzoylhydrolase
   2-Hydroxy-6-oxo-(2-aminophenyl)-hexa-2,4-dienoate + Water <-> anthranilate + proton + 2-Oxopent-4-enoate  (cytosol)
   Genes: SA41_RS13550 or WP_001098923.1

5. 2-Hydroxy-6-oxo-octa-2,4-dienoate acylhydrolase
   2-Hydroxy-6-oxo-octa-2,4-dienoate + Water <-> proton + 2-Oxopent-4-enoate + Propionate  (cytosol)
   Genes: WP_001098923.1 or SA41_RS13550

6. Cyclohexylamine:oxygen oxidoreductase (deaminating)
   Cyclohexylamine + Water + O2 -> Cyclohexanone + Hydrogen peroxide + Ammonium  (cytosol)
   Genes: SA41_RS25430 or WP_000989185.1

7. cyclohexane-1,2-dione acylhydrolase (decyclizing)
   6-Oxohexanoate + proton <-> Cyclohexan-1,2-dione + Water  (cytosol)
   Genes: SA41_RS16040

8. Cyanohydrin benzaldehyde-lyase
   Cyanohydrin <-> hydrogen cyanide + Ketone  (cytosol)
   Genes: WP_001186148.1

9. cis-2-Chloro-4-carboxymethylenebut-2-en-1,4-olide cis-trans-isomerase
   cis-2-Chlorodienelactone <-> trans-2-Chlorodienelactone  (cytosol)
   Genes: SA41_RS16035

10. cis-3-Chloro-2-propene-1-ol:NAD+ oxidoreductase
   cis-3-Chloro-2-propene-1-ol + Nicotinamide adenine dinucleotide <-> cis-3-Chloroallyl aldehyde + proton + Nicotinamide adenine dinucleotide - reduced  (cytosol)
   Genes: SA41_RS24020 or SA41_RS12360 or WP_000864936.1 or WP_000152567.1 or SA41_RS17320

11. Cephalosporin-C acetylhdrolase
   Cephalosporin C + Water <-> Acetate + Deacetylcephalosporin C + proton  (cytosol)
   Genes: WP_000213959.1

12. 2,2-Dialkylglycine carboxylyase(amino-transferring)
   2,2-Dialkylglycine + 2 proton + Pyruvate <-> L-alanine + Carbon dioxide + Dialkyl ketone  (cytosol)
   Genes: WP_000780210.1

13. Malonyl-CoA:3,4-dichloroaniline N-malonyltransferase
   3,4-Dichloroaniline + Malonyl-CoA <-> N-(3,4-Dichlorophenyl)-malonamate + Coenzyme A  (cytosol)
   Genes: WP_000200329.1 or SA41_RS17240

14. Dichloromethane chloride-lyase (chloride-hydrolysing)
   Dichloromethane + Water <-> 2 Hydrochloric Acid + formaldehyde  (cytosol)
   Genes: SA41_RS21665 or SA41_RS20340 or WP_000281716.1

15. formaldehyde:NAD+ oxidoreductase (mycothiol-formylating)
   formaldehyde + Mycothiol + Nicotinamide adenine dinucleotide <-> proton + Nicotinamide adenine dinucleotide - reduced + S-Formylmycothiol  (cytosol)
   Genes: SA41_RS09400 or WP_001289141.1 or WP_000799940.1

16. 5,6-dihydro-5-fluorouracil amidohydrolase
   5,6-Dihydro-5-fluorouracil + Water <-> alpha-Fluoro-beta-ureidopropionic acid + proton  (cytosol)
   Genes: SA41_RS22815

17. 5-deoxy-5-fluorocytidine aminohydrolase
   5-Deoxy-5-fluorocytidine + Water + proton <-> 5-Deoxy-5-fluorouridine + Ammonium  (cytosol)
   Genes: SA41_RS12040

18. N-Formimino-L-aspartate iminohydrolase
   Water + N-Formimino-L-aspartate <-> N-Formyl-L-aspartate + Ammonium  (cytosol)
   Genes: SA41_RS12115

19. ATP:5-fluorodeoxyuridine 5-phosphotransferase
   5-Fluorodeoxyuridine + ATP <-> 5-Fluorodeoxyuridine monophosphate + ADP  (cytosol)
   Genes: WP_001173663.1

20. fluoroacetaldehyde:L-threonine aldehydetransferase
   Fluoroacetaldehyde + L-threonine <-> 4-Fluoro-L-threonine + Acetaldehyde  (cytosol)
   Genes: WP_000588965.1

21. ATP:5-fluorouridine 5-phosphotransferase
   5-Fluorouridine + ATP <-> 5-Fluorouridine monophosphate + ADP  (cytosol)
   Genes: WP_000806795.1 or SA41_RS18445

22. 5-fluorouridine monophosphate:diphosphate phospho-alpha-D-ribosyl-transferase
   5-Fluorouracil + proton + 5-Phospho-alpha-D-ribose 1-diphosphate <-> 5-Fluorouridine monophosphate + Diphosphate  (cytosol)
   Genes: WP_000334205.1 or SA41_RS13875

23. ATP:guanidinoethyyl-methyl-phosphate phosphotransferase
   ATP + Guanidinoethyl methyl phosphate <-> ADP + proton + N-Phosphoguanidinoethyl methyl phosphate  (cytosol)
   Genes: SA41_RS15100 or WP_000529555.1

24. Trichloroethanol:NAD+ Oxidoreductase, EC 1.1.1.1
   Chloral Hydrate + proton + Nicotinamide adenine dinucleotide - reduced -> Trichloroethanol + Water + Nicotinamide adenine dinucleotide  (cytosol)
   Genes: SA41_RS12360 or SA41_RS24020 or WP_000152567.1 or WP_000864936.1 or SA41_RS17320

25. 4-Hydroxymethylsalicylaldehyde: NAD+ Oxidoreductase
   2-Hydroxy-4-hydroxymethyl-benzaldehyde + Water + Nicotinamide adenine dinucleotide <-> 4-Hydroxymethylsalicylate + 2 proton + Nicotinamide adenine dinucleotide - reduced  (cytosol)
   Genes: SA41_RS09400 or WP_000799940.1 or WP_001289141.1

26. 1-Hydroxy-2-naphthaldehyde: NAD+ Oxidoreductase
   1-Hydroxy-2-naphthaldehyde + Water + Nicotinamide adenine dinucleotide <-> 1-Hydroxy-2-naphthoate + 2 proton + Nicotinamide adenine dinucleotide - reduced  (cytosol)
   Genes: SA41_RS09400 or WP_000799940.1 or WP_001289141.1

27. 2-hydroxy-6-oxocyclohexane-1-carbonyl-CoA hydrolase (decyclizing)
   6-Oxo-2-hydroxycyclohexane-1-carboxyl-CoA + Water <-> 3-Hydroxypimelyl-CoA + proton  (cytosol)
   Genes: WP_000425488.1 or SA41_RS26770

28. 6-oxocyclohex-1-ene-1-carbonyl-CoA hydrolase (decyclizing)
   6-Ketoxycyclohex-1-ene-1-carboxyl-CoA + 2 Water <-> 3-Hydroxypimelyl-CoA + proton  (cytosol)
   Genes: SA41_RS13550 or WP_001098923.1

29. 4-hydroxy-5-phenyltetrahydro-1,3-oxazin-2-one:NAD+ oxidoreductase
   4-Hydroxy-5-phenyltetrahydro-1,3-oxazin-2-one + Nicotinamide adenine dinucleotide <-> 5-Phenyl-1,3-oxazinane-2,4-dione + proton + Nicotinamide adenine dinucleotide - reduced  (cytosol)
   Genes: SA41_RS17320 or SA41_RS12360 or SA41_RS24020 or WP_000152567.1 or WP_000864936.1

30. 3-Isopropylbut-3-enoyl-CoA thioesterase
   3-Isopropylbut-3-enoyl-CoA + Water <-> 3-Isopropylbut-3-enoic acid + Coenzyme A + 2 proton  (cytosol)
   Genes: WP_000425488.1 or SA41_RS26770

31. 4-Isopropenyl-2-oxy-cyclohexanecarboxyl-CoA Hydrolase
   4-Isopropenyl-2-ketocyclohexane-1-carboxyl-CoA + Water <-> 3-Isopropenylpimelyl-CoA + proton  (cytosol)
   Genes: WP_001098923.1 or SA41_RS13550

32. 2-Ketocyclohexane-1-carboxyl-CoA Hydrolase
   2-Oxocyclohexane-1-carbonyl-CoA + Water <-> 2 proton + Pimeloyl-CoA  (cytosol)
   Genes: WP_000425488.1 or SA41_RS26770

33. ATP:5-methyldeoxycytidine-5-phosphate phosphotransferase
   ATP + Deoxy-5-methylcytidylate <-> 5-Methyldeoxycytidine diphosphate + ADP  (cytosol)
   Genes: WP_000224567.1

34. 3-Methylsalicylaldehyde: NAD+ Oxidoreductase
   Water + 2-Hydroxy-3-methylbenzaldehyde + Nicotinamide adenine dinucleotide <-> 3-Methylsalicylate + 2 proton + Nicotinamide adenine dinucleotide - reduced  (cytosol)
   Genes: SA41_RS09400 or WP_001289141.1 or WP_000799940.1

35. 1-Naphthaldehyde: NAD+ Oxidoreductase
   1-Naphthaldehyde + Water + Nicotinamide adenine dinucleotide <-> alpha-Naphthoic acid + 2 proton + Nicotinamide adenine dinucleotide - reduced  (cytosol)
   Genes: WP_001289141.1 or WP_000799940.1 or SA41_RS09400

36. 2-Naphthaldehyde: NAD+ Oxidoreductase
   2-Naphthaldehyde + Water + Nicotinamide adenine dinucleotide <-> beta-Naphthoic acid + 2 proton + Nicotinamide adenine dinucleotide - reduced  (cytosol)
   Genes: WP_000799940.1 or WP_001289141.1 or SA41_RS09400

37. 6-Oxo-2-hydroxy-7-(4-chlorophenyl)-3,8,8-trichloroocta-2E,4E,7E-trienoate hydrolase
   6-Oxo-2-hydroxy-7-(4-chlorophenyl)-3,8,8-trichloroocta-2E,4E,7E- trienoate + Water <-> 2-(4-Chlorophenyl)-3,3-dichloropropenoate + proton + 2-Hydroxy-3-chloropenta-2,4-dienoate  (cytosol)
   Genes: WP_001098923.1 or SA41_RS13550

38. Penicillin hydrolase
   Water + Penicillin <-> proton + Penicilloic acid  (cytosol)
   Genes: SA41_RS22815

39. Penicillin G Hydrolase
   Water + Penicillin G -> Benzylpenicilloic acid + proton  (cytosol)
   Genes: SA41_RS22815

40. Paraoxon Hydrolase
   Water + Paraoxon <-> 4-nitrophenolate + Diethylphosphoric acid + proton  (cytosol)
   Genes: WP_001079739.1 or SA41_RS19090

41. Parathion Hydrolase
   Water + Parathion <-> 4-nitrophenolate + Diethylthiophosphoric acid + proton  (cytosol)
   Genes: SA41_RS19090 or WP_001079739.1

42. 2-phenyl-1,3-propanediol monocarbamate:NAD+ oxidoreductase
   2-Phenyl-1,3-propanediol monocarbamate + Nicotinamide adenine dinucleotide <-> 3-Carbamoyl-2-phenylpropionaldehyde + proton + Nicotinamide adenine dinucleotide - reduced  (cytosol)
   Genes: SA41_RS17320 or WP_000864936.1 or WP_000152567.1 or SA41_RS24020 or SA41_RS12360

43. trans-3-Chloro-2-propene-1-ol:NAD+ oxidoreductase
   Nicotinamide adenine dinucleotide + trans-3-Chloro-2-propene-1-ol <-> proton + Nicotinamide adenine dinucleotide - reduced + trans-3-Chloroallyl aldehyde  (cytosol)
   Genes: SA41_RS17320 or SA41_RS24020 or SA41_RS12360 or WP_000864936.1 or WP_000152567.1

44. ATP:viomycin O-phosphotransferase
   ATP + Viomycin <-> ADP + proton + O-Phosphoviomycin  (cytosol)
   Genes: WP_000002900.1 or SA41_RS23720

Subsystem: Xenobiotics metabolism